Pathway: Pantothenate and CoA biosynthesis - Candidatus Karelsulcia muelleri SMDSEM
KEGG pathway sms00770
Organism: Candidatus Karelsulcia muelleri SMDSEM (Prokaryotes > Bacteria > Bacteroidota > Karelsulcia)
Genes are placed on KEGG's reference pathway by orthology. The organism may not use every step.
Class: Metabolism > Metabolism of cofactors and vitamins

[Reactions]
  L-Valine <=> 3-Methyl-2-oxobutanoic acid. L-Valine + 2-Oxoglutarate <=> 3-Methyl-2-oxobutanoic acid + L-Glutamate (R01214, EC 2.6.1.42). Catalysed by branched-chain amino acid aminotransferase: ilvE (SMDSEM_103).
  Pyruvate => (S)-2-Acetolactate. (S)-2-Acetolactate + CO2 <=> 2 Pyruvate (R00226, EC 2.2.1.6). Catalysed by acetolactate synthase I/II/III large subunit: ilvB (SMDSEM_277).
  (S)-2-Acetolactate => (R)-2,3-Dihydroxy-3-methylbutanoate. (R)-2,3-Dihydroxy-3-methylbutanoate + NADP+ <=> (S)-2-Acetolactate + NADPH + H+ (R04439, EC 1.1.1.86). Catalysed by ketol-acid reductoisomerase: ilvC (SMDSEM_275).
  (R)-2,3-Dihydroxy-3-methylbutanoate => 3-Methyl-2-oxobutanoic acid. (R)-2,3-Dihydroxy-3-methylbutanoate <=> 3-Methyl-2-oxobutanoic acid + H2O (R04441, EC 4.2.1.9). Catalysed by dihydroxy-acid dehydratase: ilvD (SMDSEM_278).

[Compounds on the reference map, across all species]
CoA; Pyruvate; L-Aspartate; Adenosine 3',5'-bisphosphate; L-Cysteine; beta-Alanine; Uracil; 3-Methyl-2-oxobutanoic acid; L-Valine; Acyl-carrier protein; 5,6-Dihydrouracil; (R)-Pantoate; Spermine; Pantetheine; Pantothenate; Dephospho-CoA; 2-Dehydropantoate; (R)-4-Dehydropantoate; (R)-3,3-Dimethylmalate; Pantetheine 4'-phosphate; 3-Ureidopropionate; D-4'-Phosphopantothenate; Apo-[acyl-carrier protein]; N-((R)-Pantothenoyl)-L-cysteine; (R)-2,3-Dihydroxy-3-methylbutanoate; (R)-4'-Phosphopantothenoyl-L-cysteine; 3-Aminopropanal; Pantothenol; (S)-2-Acetolactate; (R)-4-Phosphopantoate

[Related pathways]
  Glycolysis / Gluconeogenesis; Alanine, aspartate and glutamate metabolism; Cysteine and methionine metabolism; Arginine and proline metabolism; Propanoate metabolism
